Pentose and glucuronate interconversions in Alistipes shahii
Subsystem of 328814.0 (lanl/friendlyNets), a genome-scale metabolic model of Alistipes shahii. It holds 10 reactions and 9 genes.
The model file names no subsystems; reactions are grouped by the subsystem or pathway that their identifiers have in BiGG, VMH, KEGG or MetaCyc, so a group may be only a fragment of its pathway.

reaction | equation | compartment | EC | gene rule | PMID
rxn00211_c0: UDP-glucose:NAD+ 6-oxidoreductase | H2O + 2 NAD + UDP-glucose ⇌ UDPglucuronate + 2 NADH + 3 H+ | cytosol | 1.1.1.22 | WP_149887963.1 or WP_171024681.1 | -
rxn03043_c0: 5-Dehydro-4-deoxy-D-glucuronate ketol-isomerase | 5-Dehydro-4-deoxy-D-glucuronate ⇌ 2,5-Diketo-3-deoxy-D-gluconate | cytosol | 5.3.1.17 | WP_015545771.1 | -
rxn01124_c0: 2-Dehydro-3-deoxy-D-gluconate:NAD+ 5-oxidoreductase | 2-keto-3-deoxygluconate + NAD ⇌ NADH + H+ + 2,5-Diketo-3-deoxy-D-gluconate | cytosol | 1.1.1.125, 1.1.1.127 | WP_015545770.1 | -
rxn01457_c0: D-Galacturonate aldose-ketose-isomerase | D-Galacturonate ⇌ D-Tagaturonate | cytosol | 5.3.1.12 | WP_149887769.1 | -
rxn01857_c0: D-Altronate:NAD+ 3-oxidoreductase | D-Altronate + NAD ⇌ NADH + H+ + D-Tagaturonate | cytosol | 1.1.1.58 | WP_149887767.1 | -
rxn15293_c0: D-Galacturonate aldose-ketose-isomerase | galacturonate ⇌ D-Tagaturonate | cytosol | 5.3.1.12 | WP_149887769.1 | -
rxn01122_c0: D-altronate hydro-lyase (2-dehydro-3-deoxy-D-gluconate-forming) | D-Altronate → H2O + 2-keto-3-deoxygluconate | cytosol | 4.2.1.7 | WP_149887766.1 | -
rxn01775_c0: D-Mannonate:NAD+ 5-oxidoreductase | D-Mannonate + NAD ⇌ D-Fructuronate + NADH + H+ | cytosol | 1.1.1.57 | WP_149887512.1 | -
rxn01080_c0: D-glucuronate aldose-ketose-isomerase | Glucuronate ⇌ D-Fructuronate | cytosol | 5.3.1.12 | WP_149887769.1 | -
rxn03885_c0: D-mannonate hydro-lyase | D-Mannonate → H2O + 2-keto-3-deoxygluconate | cytosol | 4.2.1.8 | WP_015546545.1 | -

Genes: WP_149887963.1, WP_171024681.1, WP_015545771.1, WP_015545770.1, WP_149887769.1, WP_149887767.1, WP_149887766.1, WP_149887512.1, WP_015546545.1